Exchange and demand reactions in Citrifermentans bemidjiense Bem
Subsystem of KBase model GCF_000020725.1, a genome-scale metabolic model of Citrifermentans bemidjiense Bem. It holds 56 reactions.

Boundary reactions, extracellular space, leaves the system: CO2; Gly-Gln; Succinate; Fumarate; Gly-Tyr; Gly-Phe; ala-L-asp-L; Gly-Cys; Gly-Leu; ala-L-glu-L; L-Aspartate; L-Isoleucine; Hg2+; gly-glu-L; met-L-ala-L; L-Lactate; HYXN; Ala-His; Uracil; Gly-Met; L-Leucine; Cys-Gly; H2S2O3; ala-L-Thr-L; L-Malate; L-Valine; Ala-Gln; Cd2+; gly-pro-L; L-alanylglycine; Ala-Leu; gly-asn-L; gly-asp-L; PPi; Pb.

Boundary reactions, extracellular space, both ways: Fe2+; Co2+; Zn2+; Mg; Mn2+; Cl-; fe3; D-Glucose; NH3; Na+; Phosphate; Ca2+; K+; O2; H+; H2O; Cu2+; Sulfate.

Boundary reactions, cytosol, leaves the system: glycogen(n-1); S-Adenosyl-4-methylthio-2-oxobutanoate; Biomass.